Organism: Homo sapiens
Category: Metabolic

Summary
A triglyceride (TG, triacylglycerol, TAG, or triacylglyceride) is an ester derived from glycerol and three fatty acids. Triglycerides are the main constituents of body fat in humans and other animals, as well as vegetable fat. They are also present in the blood to enable the bidirectional transference of adipose fat and blood glucose from the liver, and are a major component of human skin oils. (Wikipedia) De novo biosynthesis of triglycerides is also known as the phosphatidic acid pathway, and it is mainly associated with the liver and adipose tissue. All membrane-localized enzymes are coloured dark green in the image. First, dihydroxyacetone phosphate (or glycerone phosphate) from glycolysis is used by the cytosolic enzyme glycerol-3-phosphate dehydrogenase [NAD(+)] to synthesize sn-glycerol 3-phosphate. Second, the mitochondrial outer membrane enzyme glycerol-3-phosphate acyltransferase esterifies an acyl-group to the sn-1 position of sn-glycerol 3-phosphate to form 1-acyl-sn-glycerol 3-phosphate (lysophosphatidic acid or LPA). The next three steps are localized to the endoplasmic reticulum membrane. The enzyme 1-acyl-sn-glycerol-3-phosphate acyltransferase converts LPA into phosphatidic acid (1,2-diacyl-sn-glycerol 3-phosphate) by esterifying an acyl-group to the sn-2 position of the glycerol backbone. Next, magnesium-dependent phosphatidate phosphatase catalyzes the conversion of phosphatidic acid into diacylglycerol. Last, the enzyme diacylglycerol O-acyltransferase synthesizes triacylglycerol from diacylglycerol and a fatty acyl-CoA.

Reactions
1. NADH + Dihydroxyacetone phosphate + Hydrogen Ion => NAD + Glycerol 3-phosphate; catalyst: Glycerol-3-phosphate dehydrogenase [NAD(+)], cytoplasmic (GPD1)
2. Glycerol 3-phosphate + Erucoyl-CoA => Coenzyme A + LPA(22:1(13Z)/0:0); catalyst: Glycerol-3-phosphate acyltransferase 1, mitochondrial (GPAM)
3. LPA(22:1(13Z)/0:0) + gamma-Linolenoyl-CoA => Coenzyme A + PA(22:1(13Z)/18:3(6Z,9Z,12Z)); catalyst: 1-acyl-sn-glycerol-3-phosphate acyltransferase alpha (AGPAT1)
4. Water + PA(22:1(13Z)/18:3(6Z,9Z,12Z)) => DG(22:1(13Z)/18:3(6Z,9Z,12Z)/0:0) + Phosphate; catalyst: Phosphatidate phosphatase LPIN1 (LPIN1)
5. Dihomo-gamma-Linolenoyl-CoA + DG(22:1(13Z)/18:3(6Z,9Z,12Z)/0:0) => Coenzyme A + TG(22:1(13Z)/18:3(6Z,9Z,12Z)/20:3(8Z,11Z,14Z)); catalyst: Diacylglycerol O-acyltransferase 1 (DGAT1)

Linked pathways
Glycolysis via Dihydroxyacetone phosphate

Proteins
Glycerol-3-phosphate acyltransferase 1, mitochondrial (GPAM, Q9HCL2); Glycerol-3-phosphate dehydrogenase [NAD(+)], cytoplasmic (GPD1, P21695); 1-acyl-sn-glycerol-3-phosphate acyltransferase alpha (AGPAT1, Q99943); Diacylglycerol O-acyltransferase 1 (DGAT1, O75907); Phosphatidate phosphatase LPIN1 (LPIN1, Q14693)

Metabolites
Coenzyme A; DG(22:1(13Z)/18:3(6Z,9Z,12Z)/0:0); Dihomo-gamma-Linolenoyl-CoA; Dihydroxyacetone phosphate; Erucoyl-CoA; Glycerol 3-phosphate; Hydrogen Ion; LPA(22:1(13Z)/0:0); NAD; NADH; PA(22:1(13Z)/18:3(6Z,9Z,12Z)); Phosphate; TG(22:1(13Z)/18:3(6Z,9Z,12Z)/20:3(8Z,11Z,14Z)); Water; gamma-Linolenoyl-CoA

References
PMID 18238778, PMID 21873652, PMID 16214399, PMID 8944226, PMID 24549054, PMID 7772607, PMID 14702039, PMID 17974005

Pathway: De Novo Triacylglycerol Biosynthesis TG(22:1(13Z)/18:3(6Z,9Z,12Z)/20:3(8Z,11Z,14Z)) (SMP0036846, PW037748)